1193534.0 (lanl/friendlyNets): Arginine and proline metabolism
Organism: uncultured Flavonifractor sp.
20 reactions and 20 genes.
The model file names no subsystems; reactions are grouped by the subsystem or pathway that their identifiers have in BiGG, VMH, KEGG or MetaCyc, so a group may be only a fragment of its pathway.

- 2-Oxoglutarate + N-Acetylornithine <=> 2-Acetamido-5-oxopentanoate + L-Glutamate in the cytosol. N2-Acetyl-L-ornithine:2-oxoglutarate aminotransferase (EC 2.6.1.11), encoded by SCJ30865.1.
- L-Glutamate + ATP => L-Glutamyl 5-phosphate + ADP in the cytosol. ATP:L-glutamate 5-phosphotransferase (EC 2.7.2.11), encoded by SCJ46448.1.
- NADPH + H+ + L-Glutamyl 5-phosphate => L-Glutamate5-semialdehyde + NADP + Phosphate in the cytosol. L-glutamate-5-semialdehyde:NADP+ 5-oxidoreductase (phosphorylating) (EC 1.2.1.41), encoded by SCJ46486.1.
- L-Glutamate5-semialdehyde => H2O + H+ + 1-Pyrroline-5-carboxylate in the cytosol. L-glutamate 5-semialdehyde dehydratase (spontaneous), no gene assigned.
- NADP + L-Proline <=> 1-Pyrroline-5-carboxylate + NADPH + 2 H+ in the cytosol. L-Proline:NADP+ 5-oxidoreductase (EC 1.5.1.2), encoded by SCJ46414.1.
- NAD + L-Proline <=> NADH + 2 H+ + 1-Pyrroline-5-carboxylate in the cytosol. L-Proline:NAD+ 5-oxidoreductase (EC 1.5.1.2), encoded by SCJ46414.1.
- Acetyl-CoA + L-Glutamate => N-Acetyl-L-glutamate + CoA + H+ in the cytosol. Acetyl-CoA:L-glutamate N-acetyltransferase (EC 2.3.1.1), encoded by SCI83024.1 or SCJ30799.1.
- N-Acetylornithine + L-Glutamate <=> Ornithine + N-Acetyl-L-glutamate in the cytosol. N2-Acetyl-L-ornithine:L-glutamate N-acetyltransferase (EC 2.3.1.35), encoded by SCJ30799.1.
- Ornithine => NH3 + L-Proline in the cytosol. L-ornithine ammonia-lyase (cyclizing; L-proline-forming) (EC 4.3.1.12), encoded by SCJ51847.1.
- Ornithine + Carbamoylphosphate => Phosphate + H+ + Citrulline in the cytosol. Carbamoyl-phosphate:L-ornithine carbamoyltransferase (EC 2.1.3.3), encoded by SCJ75170.1.
- ATP + N-Acetyl-L-glutamate <=> n-acetylglutamyl-phosphate + ADP in the cytosol. ATP:N-acetyl-L-glutamate 5-phosphotransferase (EC 2.7.2.8), encoded by SCJ30829.1 or SCJ75188.1.
- NADPH + H+ + n-acetylglutamyl-phosphate => NADP + Phosphate + 2-Acetamido-5-oxopentanoate in the cytosol. N-acetyl-L-glutamate-5-semialdehyde:NADP+ 5-oxidoreductase (phosphrylating) (EC 1.2.1.38), encoded by SCJ30764.1 or SCJ82924.1 or SCJ75210.1.
- 4-Guanidinobutanamide + H2O => 4-Guanidinobutanoate + NH3 in the cytosol. 4-Guanidinobutanamide amidohydrolase (EC 3.5.1.4), encoded by SCI67605.1.
- L-Arginine + H+ => Agmatine + CO2 in the cytosol. L-arginine carboxy-lyase (agmatine-forming) (EC 4.1.1.19), encoded by SCJ44597.1.
- H2O + L-Arginine => Urea + Ornithine in the cytosol. L-Arginine amidinohydrolase (EC 3.5.3.1), encoded by SCI59902.1.
- 4-Aminobutanal + H2O + NADP => NADPH + 2 H+ + GABA in the cytosol. 4-Aminobutyraldehyde:NAD+ oxidoreductase (EC 1.2.1.3), encoded by SCI81869.1.
- H2O + NAD + 4-Aminobutanal => NADH + 2 H+ + GABA in the cytosol. 4-aminobutanal:NAD+ 1-oxidoreductase (EC 1.2.1.-, 1.2.1.19, 1.2.1.3), encoded by SCI81869.1.
- Allophanate + H2O + 3 H+ => 2 CO2 + 2 NH3 in the cytosol. Urea-1-carboxylate amidohydrolase (EC 3.5.1.54), encoded by SCJ19300.1 and (SCJ19254.1 or SCJ06829.1).
- NADPH + H+ + Putrescine + L-Aspartate4-semialdehyde => H2O + NADP + (2S)-2-amino-5-[(3-aminopropyl)amino]pentanoate in the cytosol. carboxyspermidine:NADP+ oxidoreductase (EC 1.5.1.-, 1.5.1.43), no gene assigned.
- (2S)-2-amino-5-[(3-aminopropyl)amino]pentanoate + H+ => CO2 + Spermidine in the cytosol. carboxyspermidine carboxy-lyase (spermidine-forming) (EC 4.1.1.-, 4.1.1.96), no gene assigned.